AGORA2 Staphylococcus aureus subsp aureus TCH70: Glutamate metabolism
Organism: Staphylococcus aureus subsp aureus TCH70
7 reactions and 8 genes.

- 1-Pyrroline-5-carboxylate + 2 H2O + NAD+ -> L-glutamate + H+ + NADH in the cytosol. 1-pyrroline-5-carboxylate dehydrogenase (EC 1.5.1.12), encoded by HMPREF0773_RS17115. MetaNetX MNXR69619.
- ATP + L-glutamate + Ammonium -> ADP + L-glutamine + H+ + phosphate in the cytosol. Glutamine Synthetase (EC 6.3.1.2), encoded by 548475.3.224_18.peg. Rhea 16172; KEGG R00253; MetaNetX MNXR100024.
- 2 L-glutamate + NADP+ <-> 2-Oxoglutarate + L-glutamine + H+ + NADPH in the cytosol. L-Glutamate:NADP+ oxidoreductase (transaminating) (EC 1.4.1.13), encoded by HMPREF0773_RS14220 and HMPREF0773_RS14215. MetaNetX MNXR31609.
- 2-Oxoglutarate + D-alanine <-> D-Glutamate + Pyruvate in the cytosol. D-alanine transaminase (EC 2.6.1.21), encoded by HMPREF0773_RS21115. MetaNetX MNXR629.
- D-Glutamate <-> L-glutamate in the cytosol. glutamate racemase (EC 5.1.1.3), encoded by 548475.3.59.peg. MetaNetX MNXR31606.
- 2-Oxoglutarate + L-glutamine + H+ + NADH -> 2 L-glutamate + NAD+ in the cytosol. glutamate synthase (NADH2) (EC 1.4.1.13), encoded by 548475.3.1374_2.peg or 548475.3.1375_1.peg. MetaNetX MNXR31608.
- L-Glutamate 5-semialdehyde + H2O + NAD+ -> L-glutamate + 2 H+ + NADH in the cytosol. 1-pyrroline-5-carboxylate dehydrogenase (EC 1.5.1.12), encoded by HMPREF0773_RS17115. MetaNetX MNXR32297.

Genes: HMPREF0773_RS21115, 548475.3.224_18.peg, HMPREF0773_RS14220, HMPREF0773_RS14215, 548475.3.59.peg, 548475.3.1374_2.peg, 548475.3.1375_1.peg, HMPREF0773_RS17115